NM10 (wtscott31/megasphaera-mjr8396c-gem): L-arginine degradation I (arginase pathway)
Organism: an organism or community that the file does not name
6 reactions and 1 gene.

1. L-Glutamate 5-semialdehyde:NAD+ oxidoreductase, EC 1.2.1.88
   H2O + NAD + L-Glutamate5-semialdehyde -> 2 H+ + L-Glutamate + NADH  (cytosol)
   Genes: APHY01000022_1_105
   KEGG R00245; MetaNetX MNXR103352

2. (S)-1-pyrroline-5-carboxylate:NAD+ oxidoreductase, EC 1.2.1.88
   2 H2O + NAD + 1-Pyrroline-5-carboxylate -> H+ + L-Glutamate + NADH  (cytosol)
   Genes: APHY01000022_1_105
   KEGG R00707; MetaNetX MNXR102301

3. (S)-1-pyrroline-5-carboxylate:NADP+ oxidoreductase, EC 1.2.1.88
   2 H2O + NADP + 1-Pyrroline-5-carboxylate -> H+ + L-Glutamate + NADPH  (cytosol)
   Genes: APHY01000022_1_105
   KEGG R00708; MetaNetX MNXR106651

4. L-1-Pyrroline-3-hydroxy-5-carboxylate:NAD+ oxidoreductase, EC 1.2.1.88
   2 H2O + NAD + 3-Hydroxy-L-1-pyrroline-5-carboxylate <-> H+ + NADH + 4-Hydroxy-L-glutamate  (cytosol)
   Genes: APHY01000022_1_105

5. L-1-Pyrroline-3-hydroxy-5-carboxylate:NADP+ oxidoreductase, EC 1.2.1.88
   2 H2O + NADP + 3-Hydroxy-L-1-pyrroline-5-carboxylate <-> H+ + NADPH + 4-Hydroxy-L-glutamate  (cytosol)
   Genes: APHY01000022_1_105

6. L-erythro-4-Hydroxyglutamate:NAD+ oxidoreductase, EC 1.2.1.88
   2 H+ + NADH + 4-Hydroxy-L-glutamate <-> H2O + NAD + L-4-Hydroxyglutamatesemialdehyde  (cytosol)
   Genes: APHY01000022_1_105